Betaproteobacteria_bacterium (AuReMe/HoloInteract): superpathway of glucose and xylose degradation
Organism: Betaproteobacteria bacterium
5 reactions and 10 genes.

reaction | equation | compartment | EC | gene rule | PMID
2PGADEHYDRAT-RXN: phosphopyruvate hydratase | 2-phospho-D-glycerate <=> phosphoenolpyruvate + H2O | cytosol | - | (IPN24_10530) or (IPN24_14175) | -
PEPDEPHOS-RXN: pyruvate kinase | H+ + phosphoenolpyruvate + ADP => pyruvate + ATP | cytosol | - | (IPN24_08910) or (IPN24_17190) | -
2TRANSKETO-RXN: transketolase | D-erythrose 4-phosphate + D-xylulose 5-phosphate <=> β-D-fructofuranose 6-phosphate + D-glyceraldehyde 3-phosphate | cytosol | - | (IPN24_06125) or (IPN24_06120) or (IPN24_08925) or (IPN24_08795) | -
GAPOXNPHOSPHN-RXN: type I glyceraldehyde-3-phosphate dehydrogenase | D-glyceraldehyde 3-phosphate + phosphate + NAD+ <=> H+ + 3-phospho-D-glyceroyl phosphate + NADH | cytosol | - | IPN24_08915 | -
3PGAREARR-RXN: 2,3-bisphosphoglycerate-independent phosphoglycerate mutase | 2-phospho-D-glycerate <=> 3-phospho-D-glycerate | cytosol | - | IPN24_16600 | -